SRR9220158.asm1 (Gibbons-Lab/2021_microbiome_course_data): PHAs Metabolism
Organism: an organism or community that the file does not name
73 reactions and 3 genes.
The model file names no subsystems; reactions are grouped by the subsystem or pathway that their identifiers have in BiGG, VMH, KEGG or MetaCyc, so a group may be only a fragment of its pathway.

1. 3 Hydroxyacyl ACPCoA Transacylase
   (R)-3-Hydroxyoctanoyl-[acyl-carrier protein] + CoA <-> Acyl carrier protein + (R)-Hydroxyoctanoyl-CoA  (cytosol)

2. R hydroxy acyl CoA thioesterase  C80
   (R)-Hydroxyoctanoyl-CoA + H2O -> 3 hydroxyoctanoic acid + CoA + H+  (cytosol)
   Genes: k141_77_41

3. R 3 Hydroxyacid Acyl CoA Synthetase  C80
   3 hydroxyoctanoic acid + ATP + CoA -> (R)-Hydroxyoctanoyl-CoA + AMP + Diphosphate  (cytosol)
   Genes: k141_208_193

4. 3R  3 Hydroxyacyl CoANADP oxidoreductase, EC 1.1.1.36
   3-Oxooctanoyl-CoA + H+ + NADPH <-> (R)-Hydroxyoctanoyl-CoA + NADP+  (cytosol)
   Genes: k141_164_3

5. R 3 Hydroxyacid Acyl CoA Synthetase  C40
   ATP + (R)-3-Hydroxybutanoate + CoA -> (R)-3-Hydroxybutyryl-CoA + AMP + Diphosphate  (cytosol)
   Genes: k141_208_193

6. 3 Hydroxy 4 Acetylthiobutanoyl CoA Hydrolase
   3 Hydroxy 4 acetylthiobutanyl CoA + H2O -> 3 Hydroxy 4 acetylthiobutanoic acid + CoA + H+  (cytosol)
   Genes: k141_77_41

7. 3R  3 Hydroxyacyl CoANADP oxidoreductase, EC 1.1.1.36
   3-Oxodecanoyl-CoA + H+ + NADPH <-> (R)-Hydroxydecanoyl-CoA + NADP+  (cytosol)
   Genes: k141_164_3

8. R hydroxy acyl CoA thioesterase  C100
   (R)-Hydroxydecanoyl-CoA + H2O -> 3 hydroxydecanoic acid + CoA + H+  (cytosol)
   Genes: k141_77_41

9. R 3 Hydroxyacid Acyl CoA Synthetase  C100
   3 hydroxydecanoic acid + ATP + CoA -> (R)-Hydroxydecanoyl-CoA + AMP + Diphosphate  (cytosol)
   Genes: k141_208_193

10. 3R  3 Hydroxyacyl CoANADP oxidoreductase
   3 oxo 4Z decenoyl CoA + H+ + NADPH <-> 3 Hydroxy 4Z decenoyl CoA + NADP+  (cytosol)
   Genes: k141_164_3

11. 3 hydroxyacyl Coa dehydratase   R  3 hydroxy  4Z  decenyl CoA
   3 Hydroxy 4Z decenoyl CoA <-> 2 trans 4 cis decadienoyl CoA + H2O  (cytosol)

12. R hydroxy phenyl acyl CoA thioesterase  C101
   3 Hydroxy 4Z decenoyl CoA + H2O -> 3 Hydroxy 4Z decenic acid + CoA + H+  (cytosol)
   Genes: k141_77_41

13. R 3 Hydroxyacid Acyl CoA Synthetase  C101
   3 Hydroxy 4Z decenic acid + ATP + CoA -> 3 Hydroxy 4Z decenoyl CoA + AMP + Diphosphate  (cytosol)
   Genes: k141_208_193

14. R  Hydroxyacyl CoANADP oxidoreductase
   3-Oxododecanoyl-CoA + H+ + NADPH <-> (R)-3-Hydroxydodecanoyl-CoA + NADP+  (cytosol)
   Genes: k141_164_3

15. R hydroxy acyl CoA thioesterase  C120
   (R)-3-Hydroxydodecanoyl-CoA + H2O -> 3 Hydroxydodecanoic acid + CoA + H+  (cytosol)
   Genes: k141_77_41

16. R 3 Hydroxyacid Acyl CoA Synthetase  C120
   3 Hydroxydodecanoic acid + ATP + CoA -> (R)-3-Hydroxydodecanoyl-CoA + AMP + Diphosphate  (cytosol)
   Genes: k141_208_193

17. R  Hydroxyacyl CoANADP oxidoreductase
   3 oxo 5Z dodedecenyl CoA + H+ + NADPH <-> (R)-Hydroxydodecanoyl-5-en-CoA + NADP+  (cytosol)
   Genes: k141_164_3

18. R hydroxy acyl CoA thioesterase  C121
   (R)-Hydroxydodecanoyl-5-en-CoA + H2O -> 3 Hydroxydodecanoic 5 en acid + CoA + H+  (cytosol)
   Genes: k141_77_41

19. R 3 Hydroxyacid Acyl CoA Synthetase  C121
   3 Hydroxydodecanoic 5 en acid + ATP + CoA -> (R)-Hydroxydodecanoyl-5-en-CoA + AMP + Diphosphate  (cytosol)
   Genes: k141_208_193

20. R  Hydroxyacyl CoANADP oxidoreductase
   3 oxo 6Z dodedecenyl CoA + H+ + NADPH <-> 3 hydroxy 6Z dodedecenyl CoA + NADP+  (cytosol)
   Genes: k141_164_3

21. R hydroxy acyl CoA thioesterase  C121d6
   3 hydroxy 6Z dodedecenyl CoA + H2O -> 3 Hydroxydodecanoic 6 en acid + CoA + H+  (cytosol)
   Genes: k141_77_41

22. R 3 Hydroxyacid Acyl CoA Synthetase  C121d6
   3 Hydroxydodecanoic 6 en acid + ATP + CoA -> 3 hydroxy 6Z dodedecenyl CoA + AMP + Diphosphate  (cytosol)
   Genes: k141_208_193

23. 3R  3 Hydroxyacyl CoANADP oxidoreductase, EC 1.1.1.36
   3-Oxotetradecanoyl-CoA + H+ + NADPH <-> (R)-3-hydroxytetradecanoyl-coa + NADP+  (cytosol)
   Genes: k141_164_3

24. R hydroxy acyl CoA thioesterase  C140
   (R)-3-hydroxytetradecanoyl-coa + H2O -> 3 Hydroxytetradecanoic acid + CoA + H+  (cytosol)
   Genes: k141_77_41

25. R 3 Hydroxyacid Acyl CoA Synthetase  C140
   3 Hydroxytetradecanoic acid + ATP + CoA -> (R)-3-hydroxytetradecanoyl-coa + AMP + Diphosphate  (cytosol)
   Genes: k141_208_193

26. R  Hydroxyacyl CoANADP oxidoreductase
   3 oxo 5Z tetradecenyl CoA + H+ + NADPH <-> 3 hydroxy 5Z tetradecenyl CoA + NADP+  (cytosol)
   Genes: k141_164_3

27. R hydroxy acyl CoA thioesterase  C141
   3 hydroxy 5Z tetradecenyl CoA + H2O -> 3 hydroxy 5Z tetradecenic acid + CoA + H+  (cytosol)
   Genes: k141_77_41

28. R 3 Hydroxyacid Acyl CoA Synthetase  C141
   3 hydroxy 5Z tetradecenic acid + ATP + CoA -> 3 hydroxy 5Z tetradecenyl CoA + AMP + Diphosphate  (cytosol)
   Genes: k141_208_193

29. R  Hydroxyacyl CoANADP oxidoreductase
   3 oxo 7Z tetradecenyl CoA + H+ + NADPH <-> (R)-3-hydroxy-cis-myristol-7-eoyl-CoA + NADP+  (cytosol)
   Genes: k141_164_3

30. R hydroxy acyl CoA thioesterase  C141
   (R)-3-hydroxy-cis-myristol-7-eoyl-CoA + H2O -> 3 hydroxy cis myristol 7 en + CoA + H+  (cytosol)
   Genes: k141_77_41

31. R 3 Hydroxyacid Acyl CoA Synthetase  C141
   3 hydroxy cis myristol 7 en + ATP + CoA -> (R)-3-hydroxy-cis-myristol-7-eoyl-CoA + AMP + Diphosphate  (cytosol)
   Genes: k141_208_193

32. R  Hydroxyacyl CoANADP oxidoreductase
   3 oxo 5Z 8Z tetradec dienyl CoA + H+ + NADPH <-> 3 hydroxy 5Z 8Z tetradecedienyl CoA + NADP+  (cytosol)
   Genes: k141_164_3

33. R hydroxy acyl CoA thioesterase  C142
   3 hydroxy 5Z 8Z tetradecedienyl CoA + H2O -> 3 hydroxy 5Z 8Z tetradecedienic acid + CoA + H+  (cytosol)
   Genes: k141_77_41

34. R 3 Hydroxyacid Acyl CoA Synthetase  C142
   3 hydroxy 5Z 8Z tetradecedienic acid + ATP + CoA -> 3 hydroxy 5Z 8Z tetradecedienyl CoA + AMP + Diphosphate  (cytosol)
   Genes: k141_208_193

35. 3R  3 Hydroxyacyl CoANADP oxidoreductase, EC 1.1.1.36
   3-Oxohexanoyl-CoA + H+ + NADPH <-> (R)-Hydroxyhexanoyl-CoA + NADP+  (cytosol)
   Genes: k141_164_3

36. R hydroxy acyl CoA thioesterase  C60
   (R)-Hydroxyhexanoyl-CoA + H2O -> 3 hydroxyhexanoic acid + CoA + H+  (cytosol)
   Genes: k141_77_41

37. R 3 Hydroxyacid Acyl CoA Synthetase  C60
   3 hydroxyhexanoic acid + ATP + CoA -> (R)-Hydroxyhexanoyl-CoA + AMP + Diphosphate  (cytosol)
   Genes: k141_208_193

38. 3R  3 Hydroxyacyl CoANADP oxidoreductase
   3 oxoheptanoyl CoA + H+ + NADPH <-> 3 Hydroxyheptanoyl CoA + NADP+  (cytosol)
   Genes: k141_164_3

39. R hydroxy acyl CoA thioesterase  C70
   3 Hydroxyheptanoyl CoA + H2O -> 3 hydroxyheptanoic acid + CoA + H+  (cytosol)
   Genes: k141_77_41

40. R 3 Hydroxyacid Acyl CoA Synthetase  C70
   3 hydroxyheptanoic acid + ATP + CoA -> 3 Hydroxyheptanoyl CoA + AMP + Diphosphate  (cytosol)
   Genes: k141_208_193

41. 3R  3 Hydroxyacyl CoANADP oxidoreductase
   3 Oxononanoyl CoA + H+ + NADPH <-> 3 Hydroxynonanoyl CoA + NADP+  (cytosol)
   Genes: k141_164_3

42. R hydroxy acyl CoA thioesterase  C90
   3 Hydroxynonanoyl CoA + H2O -> 3 hydroxynonanoic acid + CoA + H+  (cytosol)
   Genes: k141_77_41

43. R 3 Hydroxyacid Acyl CoA Synthetase  C90
   3 hydroxynonanoic acid + ATP + CoA -> 3 Hydroxynonanoyl CoA + AMP + Diphosphate  (cytosol)
   Genes: k141_208_193

44. R  Hydroxyacyl CoANADP oxidoreductase
   3 Oxophenyldecanoyl CoA + H+ + NADPH <-> 3 Hydroxyphenyldecanoyl CoA + NADP+  (cytosol)
   Genes: k141_164_3

45. R hydroxy phenyl acyl CoA thioesterase  Phenyl C100
   3 Hydroxyphenyldecanoyl CoA + H2O -> 3 Hydroxy 10 phenyldecanoic acid + CoA + H+  (cytosol)
   Genes: k141_77_41

46. R 3 Hydroxyacid Acyl CoA Synthetase  Phenyl C100
   3 Hydroxy 10 phenyldecanoic acid + ATP + CoA -> 3 Hydroxyphenyldecanoyl CoA + AMP + Diphosphate  (cytosol)
   Genes: k141_208_193

47. R  Hydroxyacyl CoANADP oxidoreductase
   3 Oxophenylbutanoyl CoA + H+ + NADPH <-> 3 Hydroxyphenylbutanoyl CoA + NADP+  (cytosol)
   Genes: k141_164_3

48. R hydroxy phenyl acyl CoA thioesterase  Phenyl C40
   3 Hydroxyphenylbutanoyl CoA + H2O -> 3 Hydroxyphenylbutanoic acid + CoA + H+  (cytosol)
   Genes: k141_77_41

49. R 3 Hydroxyacid Acyl CoA Synthetase  Phenyl C40
   3 Hydroxyphenylbutanoic acid + ATP + CoA -> 3 Hydroxyphenylbutanoyl CoA + AMP + Diphosphate  (cytosol)
   Genes: k141_208_193

50. R  Hydroxyacyl CoANADP oxidoreductase
   3 Oxophenylpentanoyl CoA + H+ + NADPH <-> 3 Hydroxyphenylpentanoyl CoA + NADP+  (cytosol)
   Genes: k141_164_3

51. R hydroxy phenyl acyl CoA thioesterase  Phenyl C50
   3 Hydroxyphenylpentanoyl CoA + H2O -> 3 Hydroxy 5 phenylpentanoic acic + CoA + H+  (cytosol)
   Genes: k141_77_41

52. R 3 Hydroxyacid Acyl CoA Synthetase  Phenyl C50
   3 Hydroxy 5 phenylpentanoic acic + ATP + CoA -> 3 Hydroxyphenylpentanoyl CoA + AMP + Diphosphate  (cytosol)
   Genes: k141_208_193

53. R  Hydroxyacyl CoANADP oxidoreductase
   3 Oxophenylhexanoyl CoA + H+ + NADPH <-> 3 Hydroxyphenylhexanoyl CoA + NADP+  (cytosol)
   Genes: k141_164_3

54. R hydroxy phenyl acyl CoA thioesterase  Phenyl C60
   3 Hydroxyphenylhexanoyl CoA + H2O -> 3 Hydroxy 6 phenylhexanoic acid + CoA + H+  (cytosol)
   Genes: k141_77_41

55. R 3 Hydroxyacid Acyl CoA Synthetase  Phenyl C60
   3 Hydroxy 6 phenylhexanoic acid + ATP + CoA -> 3 Hydroxyphenylhexanoyl CoA + AMP + Diphosphate  (cytosol)
   Genes: k141_208_193

56. R  Hydroxyacyl CoANADP oxidoreductase
   3 Oxophenylheptanoyl CoA + H+ + NADPH <-> 3 Hydroxyphenylheptanoyl CoA + NADP+  (cytosol)
   Genes: k141_164_3

57. R hydroxy phenyl acyl CoA thioesterase  Phenyl C70
   3 Hydroxyphenylheptanoyl CoA + H2O -> 3 Hydroxy 7 phenylheptanoic acid + CoA + H+  (cytosol)
   Genes: k141_77_41

58. R 3 Hydroxyacid Acyl CoA Synthetase  Phenyl C70
   3 Hydroxy 7 phenylheptanoic acid + ATP + CoA -> 3 Hydroxyphenylheptanoyl CoA + AMP + Diphosphate  (cytosol)
   Genes: k141_208_193

59. R  Hydroxyacyl CoANADP oxidoreductase
   3 Oxophenyloctanoyl CoA + H+ + NADPH <-> 3 Hydroxyphenyloctanoyl CoA + NADP+  (cytosol)
   Genes: k141_164_3

60. R hydroxy phenyl acyl CoA thioesterase  Phenyl C80
   3 Hydroxyphenyloctanoyl CoA + H2O -> 3 Hydroxy 8 phenyloctanoic acid + CoA + H+  (cytosol)
   Genes: k141_77_41

61. R 3 Hydroxyacid Acyl CoA Synthetase  Phenyl C80
   3 Hydroxy 8 phenyloctanoic acid + ATP + CoA -> 3 Hydroxyphenyloctanoyl CoA + AMP + Diphosphate  (cytosol)
   Genes: k141_208_193

62. R  Hydroxyacyl CoANADP oxidoreductase
   3 Oxophenylnonanoyl CoA + H+ + NADPH <-> 3 Hydroxyphenylnonanoyl CoA + NADP+  (cytosol)
   Genes: k141_164_3

63. R hydroxy phenyl acyl CoA thioesterase  Phenyl C90
   3 Hydroxyphenylnonanoyl CoA + H2O -> 3 Hydroxy 9 phenylnonanoic acid + CoA + H+  (cytosol)
   Genes: k141_77_41

64. R 3 Hydroxyacid Acyl CoA Synthetase  Phenyl C90
   3 Hydroxy 9 phenylnonanoic acid + ATP + CoA -> 3 Hydroxyphenylnonanoyl CoA + AMP + Diphosphate  (cytosol)
   Genes: k141_208_193

65. R  Hydroxyacyl CoANADP oxidoreductase
   3 Oxo 6 acetylthiohexanoyl CoA + H+ + NADPH <-> 3 Hydroxy 6 acetylthiohexanoyl CoA + NADP+  (cytosol)
   Genes: k141_164_3

66. R hydroxy acetylthio acyl CoA thioesterase  Acetylthio C60
   3 Hydroxy 6 acetylthiohexanoyl CoA + H2O -> 3 Hydroxy 6acetylthiohexanoic acid + CoA + H+  (cytosol)
   Genes: k141_77_41

67. R 3 Hydroxyacid Acyl CoA Synthetase  Acetylthio C60
   3 Hydroxy 6acetylthiohexanoic acid + ATP + CoA -> 3 Hydroxy 6 acetylthiohexanoyl CoA + AMP + Diphosphate  (cytosol)
   Genes: k141_208_193

68. R 3 Hydroxyacid Acyl CoA Synthetase  C160
   3 Hydroxyhexadecanoic acid + ATP + CoA -> 3 Hydroxyhexadecanoyl CoA + AMP + Diphosphate  (cytosol)
   Genes: k141_208_193

69. R hydroxy acyl CoA thioesterase  C160
   3 Hydroxyhexadecanoyl CoA + H2O -> 3 Hydroxyhexadecanoic acid + CoA + H+  (cytosol)
   Genes: k141_77_41

70. R 3 Hydroxyacid Acyl CoA Synthetase  C50
   3 Hydroxypentanoic acid + ATP + CoA -> 3 Hydroxpypentoyl CoA + AMP + Diphosphate  (cytosol)
   Genes: k141_208_193

71. R hydroxy acyl CoA thioesterase  C50
   3 Hydroxpypentoyl CoA + H2O -> 3 Hydroxypentanoic acid + CoA + H+  (cytosol)
   Genes: k141_77_41

72. R 3 Hydroxyacid Acyl CoA Synthetase  Acetylthio C40
   3 Hydroxy 4 acetylthiobutanoic acid + ATP + CoA -> 3 Hydroxy 4 acetylthiobutanyl CoA + AMP + Diphosphate  (cytosol)
   Genes: k141_208_193

73. R hydroxy acetylthio acyl CoA thioesterase  Acetylthio C40
   3 Hydroxy 4 acetylthiobutanyl CoA + H2O -> 3 Hydroxy 4 acetylthiobutanoic acid + CoA + H+  (cytosol)
   Genes: k141_77_41